One subsystem of matlab (sysbiolux/ISB705MetabolicNetworkModeling), a genome-scale metabolic model of Homo sapiens: 185 reactions and 57 genes (part 2 of 2).

- Oxygen + FADH2 + (25S)-3Alpha,7Alpha,12Alpha-Trihydroxy-5Beta-Cholestan-26-Oyl Coenzyme A -> FAD + 2 H2O + 3Alpha,7Alpha,12Alpha-Trihydroxy-5Beta-Cholest-24-Enoyl Coenzyme A in the peroxisome. Acyl-Coenzyme A Oxidase 2, Branched Chain (EC 1.3.3.6), encoded by ACOX2. noted in uniprot to have FAD as cofactor - further reaction specific lit evidence not found to support or contradict, see Baumgart et al PNAS (1996) 93: 13748-13753 NJ
- H+ + Oxygen + 3Alpha,7Alpha,12Alpha-Trihydroxy-5Beta-Cholest-24-Enoyl Coenzyme A + NADPH -> H2O + NADP+ + 3A,7A,12A-Trihydroxy-5B-24-Oxocholestanoyl Coenzyme A in the peroxisome. Hydroxysteroid (17-Beta) Dehydrogenase 4 (EC 3.10.1.1), encoded by HSD17B4. see Russell bile acid synthesis review paper in human recon citation db adamanski et al Steroids (1997) 62:159 notes cofactor NADP/NADPH use
- CoA + 3A,7A,12A-Trihydroxy-5B-24-Oxocholestanoyl Coenzyme A -> Choloyl Coenzyme A + Propanoyl Coenzyme A in the peroxisome. Peroxisomal Thiolase 2 (EC 2.3.1.176), encoded by SCP2. SCP has two transcripts, second isoform specific to peroxisomes, first is specific for cyt and mit need to double check stoichiometry - reaction cofactors (additional coa + release of prop coa) from BM (Roche) Biochemical Pathways NJ
- Glycine + Choloyl Coenzyme A -> CoA + Glycocholate in the peroxisome. Bile Acid Coenzyme A: Amino Acid N-Acyltransferase (EC 2.3.1.65), encoded by BAAT. glycine or taurine as substrates, produces glycocholic or taurocholic acids respectively NJ
- Choloyl Coenzyme A + Taurine -> CoA + Taurocholic acid in the peroxisome. Bile Acid Coenzyme A: Amino Acid N-Acyltransferase (EC 2.3.1.65), encoded by BAAT. glycine or taurine as substrates, produces glycocholic or taurocholic acids respectively NJ
- H2O + Choloyl Coenzyme A <-> H+ + CoA + Cholate in the peroxisome. Palmitoyl Coenzyme A Hydrolase (EC 3.1.2.2), encoded by ACOT8 or ACOT4 or BAAT. PMID 10817395, 10944470, 11454857, 11673457. IT - fixed proton
- H2O + 3Alpha,7Alpha,12Alpha-Trihydroxy-5Beta-Cholest-24-Enoyl Coenzyme A -> (24R,25R)-3Alpha,7Alpha,12Alpha,24-Tetrahydroxy-5Beta-Cholestan-26-Oyl Coenzyme A in the peroxisome. (24R, 25R)-3Alpha, 7Alpha, 12Alpha, 24-Tetrahydroxy-5Beta-Cholestanoyl- Coenzyme A Hydro-Lyase Bile Acid Biosynthesis (EC 4.2.1.107), encoded by HSD17B4. PMID 11330072.
- NAD+ + (24R,25R)-3Alpha,7Alpha,12Alpha,24-Tetrahydroxy-5Beta-Cholestan-26-Oyl Coenzyme A -> H+ + NADH + 3A,7A,12A-Trihydroxy-5B-24-Oxocholestanoyl Coenzyme A in the peroxisome. Hydroxysteroid (17-Beta) Dehydrogenase 4 Bile Acid Biosynthesis (EC 1.1.1.35), encoded by HSD17B4. PMID 11330072.
- Oxygen + (25R)-3Alpha,7Alpha,12Alpha-Trihydroxy-5Beta-Cholestan-26-Oyl Coenzyme A -> Hydrogen Peroxide + 3Alpha,7Alpha,12Alpha-Trihydroxy-5Beta-Cholest-24-Enoyl Coenzyme A in the peroxisome. Acyl-Coenzyme A Dehydrogenase Family, Member 9 Bile Acid Biosynthesis (EC 1.3.3.6), encoded by ACAD9. PMID 11356170, 8943006.
- ATP + CoA + 3Alpha,7Alpha,12Alpha-Trihydroxy-5Beta-Cholestanoate -> (25R)-3Alpha,7Alpha,12Alpha-Trihydroxy-5Beta-Cholestan-26-Oyl Coenzyme A + AMP + Diphosphate in the endoplasmic reticulum. Very-Long-Chain-Fatty-Acid Coenzyme A Ligase (EC 6.2.1.7), encoded by SLC27A2. from uniprot  and lit - see human recon lit refs divalent cation requirement - unclear which one, reaction inhibited in the presence of EDTA (may just be MgATP or MgATP) - see Kelley and Vessey Biochimica et Biophysica Acta (1994) 1209: 51-55 temporarily will have H+ balance reaction NJ
- Ammonium + ATP + Xanthylic Acid -> 2 H+ + AMP + Diphosphate + Guanosine-5'-Monophosphate in the cytosol. Xanthosine-5-Phosphate:Ammonia Ligase (AMP-Forming) (EC 6.3.4.1), encoded by GMPS. PMID 6260205, 6698284, 7559506, 7706277, 8089153.
- ATP + CoA + Cholate -> AMP + Diphosphate + Choloyl Coenzyme A in the endoplasmic reticulum. Cholate:Coa Ligase (AMP-Forming) Bile Acid Biosynthesis (EC 6.2.1.7), encoded by SLC27A5. PMID 10749848, 10884298, 438652.
- Glycine + Choloyl Coenzyme A <-> CoA + Glycocholate in the cytosol. Choloyl Coenzyme A:Glycine N-Choloyltransferase Bile Acid Biosynthesis (EC 2.3.1.65), encoded by BAAT. PMID 10884298, 12239217, 12543708, 15026425, 3741411, 6884990.
- 3'-Phosphoadenylyl Sulfate + Glycocholate -> H+ + Adenosine 3,5-Bismonophosphate + Glycocholic acid 3-sulfate in the cytosol. Glycocholic acid sulfotransferase (EC 2.8.2.14), encoded by SULT2A1. PMID 16949895, 19131563, 25210150. Sulfotransferase-2A1 catalyzes the formation of bile acid sulfates (BA-sulfates) for conjugated and unconjugated bile acids. Bile acid sulfation occurs mainly in the liver but is also detected in the small intestine.
- Taurine + Choloyl Coenzyme A <-> CoA + Taurocholic acid in the cytosol. Choloyl Coenzyme A:Glycine N-Choloyltransferase Bile Acid Biosynthesis (EC 2.3.1.65), encoded by BAAT. PMID 10884298, 12239217, 12543708, 15026425, 3741411, 6884990.
- 3'-Phosphoadenylyl Sulfate + Taurocholic acid -> H+ + Adenosine 3,5-Bismonophosphate + Taurocholic acid 3-sulfate in the cytosol. Taurocholic acid sulfotransferase (EC 2.8.2.14), encoded by SULT2A1. PMID 16949895, 19131563, 25210150. Sulfotransferase-2A1 catalyzes the formation of bile acid sulfates (BA-sulfates) for conjugated and unconjugated bile acids. Bile acid sulfation occurs mainly in the liver but is also detected in the small intestine.
- ATP + CoA + Chenodeoxycholate -> AMP + Diphosphate + Chenodeoxycholoyl Coenzyme A in the endoplasmic reticulum. Chenodeoxycholate:Coa Ligase (AMP-Forming) Bile Acid Biosynthesis (EC 6.2.1.7), encoded by SLC27A5 or SLC27A2. PMID 10749848, 10884298, 15026425, 438652, 6173037.
- H2O + Choloyl Coenzyme A -> H+ + CoA + Cholate in the cytosol. Palmitoyl Coenzyme A Hydrolase (EC 3.1.2.2), encoded by ACOT6 or ACOT1 or BAAT or ACOT8. PMID 10817395, 10944470, 11454857, 11673457. IT - fixed proton
- H2O + NADP+ + Cholate -> Oxygen + H+ + NADPH + Deoxycholate in the cytosol. RE2112, no gene assigned. PMID 11344576, 12393855.
- ATP + CoA + Deoxycholate -> AMP + Diphosphate + Deoxycholoyl Coenzyme A in the cytosol. Cholate- Coenzyme A Ligase (EC 6.2.1.7), no gene assigned. PMID 6639941.
- Taurine + Deoxycholoyl Coenzyme A <-> H+ + CoA + Taurodeoxycholic Acid in the cytosol. Bile Acid-CoA:Amino Acid N-Acyltransferase (EC 2.3.1.65), encoded by BAAT. PMID 10884298, 11980911.
- 3'-Phosphoadenylyl Sulfate + Taurodeoxycholic Acid -> H+ + Adenosine 3,5-Bismonophosphate + Taurodeoxycholic acid 3-sulfate in the cytosol. Taurodeoxycholic acid sulfotransferase (EC 2.8.2.14), encoded by SULT2A1. PMID 16949895, 19131563, 25210150. Sulfotransferase-2A1 catalyzes the formation of bile acid sulfates (BA-sulfates) for conjugated and unconjugated bile acids. Bile acid sulfation occurs mainly in the liver but is also detected in the small intestine.
- H+ + Glycine + Deoxycholate <-> H2O + Glycodeoxycholic Acid in the cytosol. Glycodeoxycholate Amidohydrolase (EC 3.5.1.24), no gene assigned.
- 3'-Phosphoadenylyl Sulfate + Glycodeoxycholic Acid -> H+ + Adenosine 3,5-Bismonophosphate + Glycodeoxycholic acid 3-sulfate in the cytosol. Glycodeoxycholic acid sulfotransferase (EC 2.8.2.14), encoded by SULT2A1. PMID 16949895, 19131563, 25210150. Sulfotransferase-2A1 catalyzes the formation of bile acid sulfates (BA-sulfates) for conjugated and unconjugated bile acids. Bile acid sulfation occurs mainly in the liver but is also detected in the small intestine.
- Oxygen + H+ + NADPH + Deoxycholate -> 2 H2O + NADP+ + 3-dehydro-Deoxycholate in the cytosol. 3-dehydro-deoxycholic acid formation (EC 1.14.13.97), encoded by CYP3A4. PMID 15708356, 17263554. CYP3A4 converts LCA, DCA, CDCA, and CA into 3-dehydro bile acids.CYP3A4 is also expressed in the small and large intestine. AH
- Uridine-5'-Diphosphate-Glucuronate + Deoxycholate -> Uridine Diphosphate + Deoxycholic acid-24glucuronide, CDA-24G in the cytosol. UDP-Glucuronosyltransferase (UGT) cytosolic (deoxycholic acid) (EC 2.4.1.17), encoded by UGT2B7 or UGT2A1. PMID 23756265, 21995321. UGT2B7 (weakly) in the liver and sIEC and UGT2A1 in the sIEC form DCA-24glucuronide (DCA-24G) . AH
- Uridine-5'-Diphosphate-Glucuronate + Deoxycholate -> Uridine Diphosphate + Deoxycholic acid-3glucuronide, CDA-3G in the cytosol. UDP-Glucuronosyltransferase (UGT) cytosolic (deoxycholic acid) (EC 2.4.1.17), encoded by UGT2B7 or UGT2A1. PMID 23756265, 21995321. UGT2B7 (weakly) in the liver and sIEC and UGT2A1 in the sIEC form DCA-3glucuronide (DCA-3G) . AH
- 3'-Phosphoadenylyl Sulfate + Deoxycholate -> H+ + Adenosine 3,5-Bismonophosphate + Deoxycholic acid 3-sulfate in the cytosol. Deoxycholic acid sulfotransferase (EC 2.8.2.14), encoded by SULT2A1. PMID 16949895, 19131563, 25210150. Sulfotransferase-2A1 catalyzes the formation of bile acid sulfates (BA-sulfates) for conjugated and unconjugated bile acids. Bile acid sulfation occurs mainly in the liver but is also detected in the small intestine.
- Oxygen + H+ + NADPH + Cholate -> 2 H2O + NADP+ + 3-Dehydrocholic acid; 3oxo-7alpha,12alpha-Dihydroxy-5beta-cholan-24-oic acid in the cytosol. 3-dehydrocholic acid formation (EC 1.14.13.97), encoded by CYP3A4. PMID 15708356, 17263554. CYP3A4 converts LCA, DCA, CDCA, and CA into 3-dehydro bile acids.CYP3A4 is also expressed in the small and large intestine. AH
- Cholate + Uridine-5'-Diphosphate-Glucuronate -> Uridine Diphosphate + Cholic acid-24glucuronide, CA-24G in the cytosol. UDP-Glucuronosyltransferase (UGT) cytosolic (cholic acid) (EC 2.4.1.17), encoded by UGT2A1. PMID 10529008, 8244999, 21995321, 23756265. UDP-glucuronosyltransferase UGT2A1 converts cholic acid (CA) to CA-24glucuronide (CA-24G). UGT2A1 is expressed in the sIEC. AH
- 3'-Phosphoadenylyl Sulfate + Cholate -> H+ + Adenosine 3,5-Bismonophosphate + Cholic acid 3-sulfate in the cytosol. Cholic acid sulfotransferase (EC 2.8.2.14), encoded by SULT2A1. PMID 16949895, 19131563, 25210150. Sulfotransferase-2A1 catalyzes the formation of bile acid sulfates (BA-sulfates) for conjugated and unconjugated bile acids. Bile acid sulfation occurs mainly in the liver but is also detected in the small intestine.
- H2O + NADP+ + Cholate -> Oxygen + H+ + NADPH + Deoxycholate in the endoplasmic reticulum. RE2112R (EC 3.3.2.9), encoded by CYP7A1. PMID 11344576, 12393855.
- ATP + CoA + Deoxycholate -> AMP + Diphosphate + Deoxycholoyl Coenzyme A in the endoplasmic reticulum. Cholate- Coenzyme A Ligase (EC 6.2.1.7), encoded by SLC27A5. PMID 6639941. IT - fixed proton
- Uridine-5'-Diphosphate-Glucuronate + Deoxycholate -> Uridine Diphosphate + Deoxycholic acid-24glucuronide, CDA-24G in the endoplasmic reticulum. UDP-Glucuronosyltransferase (UGT) ER (deoxycholic acid) (EC 2.4.1.17), encoded by UGT2B7 or UGT2A1. PMID 23756265, 21995321. UGT2B7 (weakly) in the liver and sIEC and UGT2A1 in the sIEC form DCA-24glucuronide (DCA-24G) . AH
- Uridine-5'-Diphosphate-Glucuronate + Deoxycholate -> Uridine Diphosphate + Deoxycholic acid-3glucuronide, CDA-3G in the endoplasmic reticulum. UDP-Glucuronosyltransferase (UGT) ER (deoxycholic acid) (EC 2.4.1.17), encoded by UGT2B7 or UGT2A1. PMID 23756265, 21995321. UGT2B7 (weakly) in the liver and sIEC and UGT2A1 in the sIEC form DCA-3glucuronide (DCA-3G) . AH
- Oxygen + H+ + NADPH + Lithocholate -> H2O + NADP+ + Deoxycholate in the cytosol. RE2636 (EC 1.11.1.7), no gene assigned. PMID 11980911.
- Oxygen + H+ + NADPH + Lithocholate -> H2O + NADP+ + Deoxycholate in the endoplasmic reticulum. RE2636 (EC 1.11.1.7), encoded by CYP8B1. PMID 11980911.
- ATP + Taurine + Lithocholate -> H+ + AMP + Diphosphate + Taurolithocholate in the cytosol. Bile Acid-CoA:Amino Acid N-Acyltransferase (EC 2.3.1.65), encoded by BAAT. PMID 11980911.
- 3'-Phosphoadenylyl Sulfate + Taurolithocholate -> H+ + Adenosine 3,5-Bismonophosphate + Sulfotaurolithocholate in the cytosol. Taurolithocholic Acid 3-Sulfate, encoded by SULT2A1. PMID 19131563, 16949895.
- ATP + Taurine + Lithocholate -> H+ + AMP + Diphosphate + Taurolithocholate in the peroxisome. Bile Acid-CoA:Amino Acid N-Acyltransferase (EC 2.3.1.65), encoded by BAAT. PMID 11980911.
- ATP + Glycine + Lithocholate -> H+ + AMP + Diphosphate + Glycolithocholate in the cytosol. Bile Acid-CoA:Amino Acid N-Acyltransferase (EC 2.3.1.65), encoded by BAAT. PMID 11980911.
- 3'-Phosphoadenylyl Sulfate + Glycolithocholate -> H+ + Adenosine 3,5-Bismonophosphate + Sulfoglycolithocholate in the cytosol. Formation of Sulfoglycolithocholate, encoded by SULT2A1. PMID 19131563, 16949895.
- H2O + Sulfoglycolithocholate -> H+ + Sulfate + Glycolithocholate in the cytosol. Steryl-Sulfatase (EC 3.1.6.2), encoded by STS. PMID 1606923, 10049998.
- CoA + 3A,7A,12A-Trihydroxy-5B-24-Oxocholestanoyl Coenzyme A -> Propanoyl Coenzyme A + Choloyl Coenzyme A in the mitochondrion. Propanoyl Coenzyme A C-Acyltransferase (EC 2.3.1.176, 2.3.1.16), encoded by ACAA1 or SCP2 or MYO5B. PMID 1121274, 11356164, 6378901.
- H2O + Choloyl Coenzyme A <-> H+ + CoA + Cholate in the mitochondrion. Palmitoyl Coenzyme A Hydrolase (EC 3.1.2.2), encoded by ACOT2 or ACOT7. PMID 10817395, 10944470, 11454857, 11673457. IT - fixed proton
- H2O + Propanoyl Coenzyme A -> H+ + CoA + Propionate in the mitochondrion. Palmitoyl Coenzyme A Hydrolase (EC 3.1.2.2), encoded by ACOT2 or ACOT7. PMID 11013297. IT - fixed proton
- Oxygen + H+ + NADPH + Cholesterol -> H2O + NADP+ + (24S)-24-Hydroxycholesterol in the cytosol. Cholesterol 24-Hydroxylase (EC 1.14.13.98), encoded by CYP46A1. PMID 14640697, 10377398.
- Oxygen + H+ + NADPH + (24S)-24-Hydroxycholesterol -> H2O + NADP+ + (24S)-7Alpha,24-Dihydroxycholesterol in the cytosol. 24-Hydroxycholesterol 7Alpha-Hydroxylase (EC 1.14.13.99), encoded by CYP39A1. PMID 10748047.
- NAD+ + (24S)-7Alpha,24-Dihydroxycholesterol -> H+ + NADH + 7Alpha,24-Dihydroxycholest-4-En-3-One in the cytosol. Cholest-5-Ene-3Beta, 7Alpha-Diol 3Beta-Dehydrogenase (EC 1.1.1.181), encoded by HSD3B7. PMID 12679481, 11067870.
- Oxygen + H+ + NADPH + 7Alpha,24-Dihydroxycholest-4-En-3-One -> H2O + NADP+ + 4-Cholesten-7',12',24-Triol-3-One in the cytosol. 7Alpha-Hydroxycholest-4-En-3-One 12Alpha-Hydroxylase (EC 1.14.13.95), encoded by CYP8B1. PMID 10051404.
- H+ + NADPH + 4-Cholesten-7',12',24-Triol-3-One -> NADP+ + 7Alpha,24-Dihydroxy-5Beta-Cholestan-3-One in the cytosol. Delta4-3-Oxosteroid 5Beta-Reductase (EC 1.3.1.3), encoded by AKR1D1. PMID 7508385.
- H+ + NADPH + 7Alpha,24-Dihydroxy-5Beta-Cholestan-3-One -> NADP+ + 5Beta-Cholestan-3Alpha,7Alpha,12Alpha,24(S)-Tetrol in the cytosol. 3Alpha-Hydroxysteroid 3-Dehydrogenase (Si-Specific) (EC 1.1.1.50), encoded by AKR1C4. PMID 11158055.
- H+ + NADPH + 7Alpha,24-Dihydroxycholest-4-En-3-One -> NADP+ + 7Alpha,24Alpha-Dihydroxy-5Beta-Cholestan-3-One in the cytosol. Delta4-3-Oxosteroid 5Beta-Reductase (EC 1.3.1.3), encoded by AKR1D1. PMID 7508385.
- H+ + NADPH + 7Alpha,24Alpha-Dihydroxy-5Beta-Cholestan-3-One -> NADP+ + 5Beta-Cholestane-3Alpha,7Alpha,24-Triol in the cytosol. 3Alpha-Hydroxysteroid 3-Dehydrogenase (Si-Specific) (EC 1.1.1.50), encoded by AKR1C4. PMID 11158055.
- Oxygen + H+ + NADPH + 5Beta-Cholestan-3Alpha,7Alpha,12Alpha,24(S)-Tetrol -> H2O + NADP+ + 5Beta-Cholestan-3Alpha,7Alpha,12Alpha,24(S),27-Pentol in the mitochondrion. Cholestanetriol 26-Monooxygenase (EC 1.14.13.15), encoded by CYP27A1. PMID 1708392, 2019602, 9660774.
- NADP+ + 5Beta-Cholestan-3Alpha,7Alpha,12Alpha,24(S),27-Pentol -> H+ + NADPH + 3Alpha,7Alpha,12Alpha,24-Tetrahydroxy-5Beta-Cholestan-26-Al in the mitochondrion. Cholestanetriol 26-Monooxygenase (EC 1.14.13.15), encoded by CYP27A1. PMID 1708392, 9660774.
- Oxygen + 3 H+ + NADPH + 3Alpha,7Alpha,12Alpha,24-Tetrahydroxy-5Beta-Cholestan-26-Al -> H2O + NADP+ + TetraHCA in the mitochondrion. Cholestanetriol 26-Monooxygenase (EC 1.14.13.15), encoded by CYP27A1. PMID 1708392, 9660774.
- Oxygen + H+ + NADPH + 5Beta-Cholestane-3Alpha,7Alpha,24-Triol -> H2O + NADP+ + 5Beta-Cholestane-3Alpha,7Alpha,24,26-Tetrol in the mitochondrion. Cholestanetriol 26-Monooxygenase (EC 1.14.13.15), encoded by CYP27A1. PMID 1708392, 2019602, 9660774.
- Oxygen + H+ + NADPH + 5Beta-Cholestane-3Alpha,7Alpha,24,26-Tetrol -> 2 H2O + NADP+ + 3Alpha,7Alpha,24-Trihydroxy-5Beta-Cholestan-26-Al in the mitochondrion. Cholestanetriol 26-Monooxygenase (EC 1.14.13.15), encoded by CYP27A1. PMID 1708392, 9660774.
- Oxygen + NADPH + 3Alpha,7Alpha,24-Trihydroxy-5Beta-Cholestan-26-Al -> H2O + NADP+ + 3,7,24THCA in the mitochondrion. Cholestanetriol 26-Monooxygenase (EC 1.14.13.15), encoded by CYP27A1. PMID 1708392, 9660774.
- ATP + CoA + TetraHCA -> H2O + AMP + Diphosphate + 25(R)Tetrahca Coenzyme A in the cytosol. Cholate Coenzyme A Ligase (EC 6.2.1.7), encoded by SLC27A5 or SLC27A2. PMID 10479480, 10749848, 11980911.
- H+ + ATP + CoA + Hydroxide Ion + 3,7,24THCA -> H2O + AMP + Diphosphate + 3,7,24Thca Coenzyme A in the cytosol. Cholate Coenzyme A Ligase (EC 6.2.1.7), encoded by SLC27A5 or SLC27A2. PMID 10479480, 10749848, 11980911.
- 25(R)Tetrahca Coenzyme A -> (24R,25R)-3Alpha,7Alpha,12Alpha,24-Tetrahydroxy-5Beta-Cholestan-26-Oyl Coenzyme A in the peroxisome. Alpha-Methylacyl Coenzyme A Racemase (EC 5.1.99.4), encoded by AMACR. PMID 7649182, 11060344, 10655068.
- 3,7,24Thca Coenzyme A -> 3Alpha,7Alpha,24-Trihydroxy-5Beta-Cholestanoyl Coenzyme A in the peroxisome. Alpha-Methylacyl Coenzyme A Racemase (EC 5.1.99.4), encoded by AMACR. PMID 7649182, 11060344, 10655068.
- Oxygen + H+ + NADPH + Cholesterol -> H2O + NADP+ + 27-Hydroxycholesterol in the mitochondrion. Cholestanetriol 26-Monooxygenase (EC 1.14.13.15), encoded by CYP27A1. PMID 1708392.
- Oxygen + H+ + NADPH + 27-Hydroxycholesterol -> H2O + NADP+ + 7Alpha,27-Dihydroxycholesterol in the cytosol. 25/26-Hydroxycholesterol 7Alpha-Hydroxylase (EC 1.14.13.100), encoded by CYP7B1. PMID 10588945.
- NAD+ + 7Alpha,27-Dihydroxycholesterol -> H+ + NADH + 7Alpha,26-Dihydroxycholest-4-En-3-One in the cytosol. Cholest-5-Ene-3Beta, 7Alpha-Diol 3Beta-Dehydrogenase (EC 1.1.1.181), encoded by HSD3B7. PMID 12679481, 11067870.
- Oxygen + H+ + NADPH + 7Alpha,26-Dihydroxycholest-4-En-3-One -> H2O + NADP+ + 7Alpha,12Alpha,26-Trihydroxycholest-4-En-3-One in the cytosol. 7Alpha-Hydroxycholest-4-En-3-One 12Alpha-Hydroxylase (EC 1.14.13.95), encoded by CYP8B1. PMID 10051404.
- H+ + NADPH + 7Alpha,12Alpha,26-Trihydroxycholest-4-En-3-One -> NADP+ + 5Beta-Cholestan-7Alpha,12Alpha,27-Triol-3-One in the cytosol. Delta4-3-Oxosteroid 5Beta-Reductase (EC 1.3.1.3), encoded by AKR1D1. PMID 7508385.
- H+ + NADPH + 5Beta-Cholestan-7Alpha,12Alpha,27-Triol-3-One -> NADP+ + 5Beta-Cholestane-3Alpha,7Alpha,12Alpha,26-Tetrol in the cytosol. 3Alpha-Hydroxysteroid 3-Dehydrogenase (Si-Specific) (EC 1.1.1.50), encoded by AKR1C4. PMID 11158055.
- H+ + NADPH + 7Alpha,26-Dihydroxycholest-4-En-3-One -> NADP+ + 7Alpha,26-Dihydroxy-5Beta-Cholestan-3-One in the cytosol. Delta4-3-Oxosteroid 5Beta-Reductase (EC 1.3.1.3), encoded by AKR1D1. PMID 7508385.
- H+ + NADPH + 7Alpha,26-Dihydroxy-5Beta-Cholestan-3-One -> NADP+ + 5Beta-Cholestane-3Alpha,7Alpha,26-Triol in the cytosol. 3Alpha-Hydroxysteroid 3-Dehydrogenase (Si-Specific) (EC 1.1.1.50), encoded by AKR1C4. PMID 11158055.
- Oxygen + H+ + NADPH + Cholesterol -> H2O + NADP+ + 20-Hydroxycholesterol in the endoplasmic reticulum. Cholesterol 25-Hydroxylase (EC 1.14.99.38), encoded by CH25H. PMID 9852097.
- NAD+ + 20-Hydroxycholesterol -> H+ + NADH + 7Alpha-Hydroxycholest-4-En-3-One in the endoplasmic reticulum. 3Beta-Hydroxy-Delta5-Steroid Dehydrogenase (EC 1.1.1.145, 5.3.3.1), encoded by HSD3B1 or HSD3B2. PMID 11067870, 11454857, 10599696, 1401999.
- Oxygen + H+ + NADPH + Cholesterol -> H2O + NADP+ + 27-Hydroxycholesterol in the endoplasmic reticulum. Cholesterol 25-Hydroxylase (EC 1.14.99.38), encoded by CH25H. PMID 9852097.
- Oxygen + H+ + NADPH + 27-Hydroxycholesterol -> H2O + NADP+ + 7Alpha,27-Dihydroxycholesterol in the endoplasmic reticulum. Oxysterol 7Alpha-Hydroxylase (EC 1.14.13.17), encoded by CYP7B1. NJ - substrates by similarity/analogy to hydroxylase reactions (literature notes NADH can often be used in place of NADPH)
- Oxygen + H+ + NADPH + Cholesterol -> H2O + NADP+ + 27-Hydroxycholesterol in the cytosol. Cholesterol 25-Hydroxylase (EC 1.14.99.38), encoded by CH25H. PMID 9852097.
- Oxygen + H+ + NADPH + 27-Hydroxycholesterol -> H2O + NADP+ + 7Alpha,27-Dihydroxycholesterol in the cytosol. RE1803 (EC 1.14.13.17), no gene assigned. PMID 11067870, 11181760, 11454857.
- Oxygen + 2 H+ + NADPH + Lithocholate -> H2O + NADP+ + Hyodesoxycholic Acid in the cytosol. Lithocholic acid 1beta-hydroxylase (EC 1.14.13.97), encoded by CYP3A4. PMID 10216279, 17263554. CYP3A4 transforms lithocholic acid into hyodeoxycholic acid, 1?-hydroxy-LCA, 3-dehydro-LCA, and 6?-hydroxy-3-oxo-5?-cholanoic acid. CYP3A4 is also expressed in the small and large intestine. AH
- Uridine-5'-Diphosphate-Glucuronate + Hyodesoxycholic Acid -> H+ + Uridine Diphosphate + Hyodeoxycholic acid-24glucuronide, HDCA-24G in the cytosol. UDP-Glucuronosyltransferase (UGT) cytosolic (hyodeoxycholic acid) (EC 2.4.1.17), encoded by UGT1A3 or UGT2A1 or UGT2A3. PMID 10529008, 8244999, 21995321, 23756265. UDP-glucuronosyltransferase UGT1A3 converts hyodeoxycholic acid (HDCA) to HDCA-24glucuronide (HDCA-24G). UGT2A1 in the sIEC and UGT2A3  in the colonocyte also carry out this reaction. AH
- Uridine-5'-Diphosphate-Glucuronate + Hyodesoxycholic Acid -> H+ + Uridine Diphosphate + Hyodeoxycholic acid-6glucuronide, HDCA-6G in the cytosol. UDP-Glucuronosyltransferase (UGT) cytosolic (hyodeoxycholic acid) (EC 2.4.1.17), encoded by UGT2B4 or UGT2B7 or UGT2A1 or UGT2A3. PMID 10529008, 8244999, 23756265. UGT2B4 and UGT2B7 perform glucuronide conjugation of hyodeoxycholic acid. UGT2B4 glucuronidates hyodeoxycholic acid at the 6a-hydroxyl position. UGT2B7 is also expressed in the sIEC. UGT2A1 in the sIEC and UGT2A3  in the colonocyte also carry out this reaction. AH
- (25R)-3Alpha,7Alpha,12Alpha-Trihydroxy-5Beta-Cholestan-26-Oyl Coenzyme A -> (25S)-3Alpha,7Alpha,12Alpha-Trihydroxy-5Beta-Cholestan-26-Oyl Coenzyme A in the mitochondrion. Alpha-Methylacyl Coenzyme A Racemase (EC 5.1.99.4), encoded by AMACR. PMID 11864182, 11060344, 10709654.
- Oxygen + (25S)-3Alpha,7Alpha,12Alpha-Trihydroxy-5Beta-Cholestan-26-Oyl Coenzyme A -> Hydrogen Peroxide + 3Alpha,7Alpha,12Alpha-Trihydroxy-5Beta-Cholest-24-Enoyl Coenzyme A in the mitochondrion. Acyl Coenzyme A Oxidase (EC 1.3.3.6, 1.17.99.-), encoded by ACOX3 or ACOX1. PMID 10709654.
- Oxygen + H+ + NADPH + Lithocholate -> 2 H2O + NADP+ + 3-dehydro-Lithocholate in the cytosol. 3-dehydro-lithocholic acid formation (EC 1.14.13.97), encoded by CYP3A4. PMID 15708356, 17263554. CYP3A4 converts LCA, DCA, CDCA, and CA into 3-dehydro bile acids.CYP3A4 is also expressed in the small and large intestine. AH
- Uridine-5'-Diphosphate-Glucuronate + Cholate -> Uridine Diphosphate + Cholic acid-24glucuronide, CA-24G in the endoplasmic reticulum. UDP-Glucuronosyltransferase (UGT) (cholic acid) (EC 2.4.1.17), encoded by UGT2A1. PMID 10529008, 8244999, 21995321, 23756265. UDP-glucuronosyltransferase UGT2A1 converts cholic acid (CA) to CA-24glucuronide (CA-24G). UGT2A1 is expressed in the sIEC. AH
- Uridine-5'-Diphosphate-Glucuronate + Chenodeoxycholate -> Uridine Diphosphate + Chenodeoxycholic acid-24glucuronide, CDCA-24G in the endoplasmic reticulum. UDP-Glucuronosyltransferase (UGT) (chenodeoxycholic acid) (EC 2.4.1.17), encoded by UGT1A3 or UGT2A1 or UGT2A3. PMID 17058234, 23756265, 25210150. UDP-glucuronosyltransferase UGT1A3 performs glucuronidation of chenodeoxycholic acid (CDCA) to CDCA-24glucuronide (CDCA-24G) in the liver. UGT2A1 in the sIEC and UGT2A3  in the colonocyte also carry out this reaction. AH
- Uridine-5'-Diphosphate-Glucuronate + Chenodeoxycholate -> Uridine Diphosphate + Chenodeoxycholic acid-3glucuronide, CDCA-3G in the endoplasmic reticulum. UDP-Glucuronosyltransferase (UGT) ER (chenodeoxycholic acid) (EC 2.4.1.17), encoded by UGT2B7 or UGT2A1 or UGT2A3. PMID 17058234, 23756265, 25210150, 16749861, 10529008. Liver microsomes form CDCA-3glucuronide (CDCA-3G) by UGT2B7 (weakly). UGT2A1 in the sIEC and UGT2A3  in the colonocyte also carry out this reaction. AH
- Uridine-5'-Diphosphate-Glucuronate + Hyocholic acid; gamma-Muricholate -> Uridine Diphosphate + Hyocholic acid-24glucuronide, HCA-24G in the endoplasmic reticulum. UDP-Glucuronosyltransferase (UGT) (hyocholic acid) (EC 2.4.1.17), encoded by UGT2B7 or UGT2A1 or UGT2A3. PMID 10529008, 8244999, 21995321, 23756265. UDP-glucuronosyltransferase UGT2B7 converts hyocholic acid (HCA) to HCA-24glucuronide (HCA-24G). UGT2A1 in the sIEC and UGT2A3  in the colonocyte also carry out this reaction. AH
- Uridine-5'-Diphosphate-Glucuronate + Hyocholic acid; gamma-Muricholate -> Uridine Diphosphate + Hyocholic acid-6glucuronide, HCA-6G in the endoplasmic reticulum. UDP-Glucuronosyltransferase (UGT) ER (hyocholic acid) (EC 2.4.1.17), encoded by UGT2B4 or UGT2B7. PMID 10529008, 8244999, 23756265. UGT2B4 and UGT2B7 perform glucuronide conjugation of hyocholic acid at the 6a-hydroxyl position. UGT2B7 is also expressed in the sIEC. AH
- Uridine-5'-Diphosphate-Glucuronate + Hyodesoxycholic Acid -> H+ + Uridine Diphosphate + Hyodeoxycholic acid-24glucuronide, HDCA-24G in the endoplasmic reticulum. UDP-Glucuronosyltransferase (UGT) (hyodeoxycholic acid) (EC 2.4.1.17), encoded by UGT1A3 or UGT2A1 or UGT2A3. PMID 10529008, 8244999, 21995321, 23756265. UDP-glucuronosyltransferase UGT1A3 converts hyodeoxycholic acid (HDCA) to HDCA-24glucuronide (HDCA-24G). UGT2A1 in the sIEC and UGT2A3  in the colonocyte also carry out this reaction. AH
- Uridine-5'-Diphosphate-Glucuronate + Hyodesoxycholic Acid -> H+ + Uridine Diphosphate + Hyodeoxycholic acid-6glucuronide, HDCA-6G in the endoplasmic reticulum. UDP-Glucuronosyltransferase (UGT) ER (hyodeoxycholic acid) (EC 2.4.1.17), encoded by UGT2B4 or UGT2B7 or UGT2A1 or UGT2A3. PMID 10529008, 8244999, 23756265. UGT2B4 and UGT2B7 perform glucuronide conjugation of hyodeoxycholic acid. UGT2B4 glucuronidates hyodeoxycholic acid at the 6a-hydroxyl position. UGT2B7 is also expressed in the sIEC. UGT2A1 in the sIEC and UGT2A3  in the colonocyte also carry out this reaction. AH
- Uridine-5'-Diphosphate-Glucuronate + Lithocholate -> Uridine Diphosphate + Lithocholic acid-24glucuronide, CDCA-24G in the cytosol. UDP-Glucuronosyltransferase (UGT) cytosolic (lithocholic acid) (EC 2.4.1.17), encoded by UGT1A3 or UGT2B7 or UGT2A1 or UGT2A3. PMID 17058234, 23756265, 25210150. Human UGT1A3 is the major enzyme for the hepatic production of LCA-24G. UGT2B7 is a minor enzyme and also expressed in the sIEC. UGT2A1 in the sIEC and UGT2A3  in the colonocyte also carry out this reaction. AH
- Uridine-5'-Diphosphate-Glucuronate + Lithocholate -> Uridine Diphosphate + Lithocholic acid-24glucuronide, CDCA-24G in the endoplasmic reticulum. UDP-Glucuronosyltransferase (UGT) ER (lithocholic acid) (EC 2.4.1.17), encoded by UGT1A3 or UGT2B7 or UGT2A1 or UGT2A3. PMID 17058234, 23756265, 25210150. Human UGT1A3 is the major enzyme for the hepatic production of LCA-24G. UGT2B7 is a minor enzyme and also expressed in the sIEC. UGT2A1 in the sIEC and UGT2A3  in the colonocyte also carry out this reaction. AH
- Uridine-5'-Diphosphate-Glucuronate + Lithocholate -> Uridine Diphosphate + Lithocholic acid-3glucuronide, CDCA-3G in the cytosol. UDP-Glucuronosyltransferase (UGT) cytosolic (lithocholic acid) (EC 2.4.1.17), encoded by UGT2B7 or UGT2A1 or UGT2A3. PMID 17058234, 23756265, 25210150, 16749861, 10529008, 21995321. Liver microsomes form LCA-3glucuronide (LCA-3G) by UGT2B7. UGT2B7 activity is also present in the sIEC.  UGT2A1 in the sIEC and UGT2A3  in the colonocyte also carry out this reaction. AH
- Uridine-5'-Diphosphate-Glucuronate + Lithocholate -> Uridine Diphosphate + Lithocholic acid-3glucuronide, CDCA-3G in the endoplasmic reticulum. UDP-Glucuronosyltransferase (UGT) ER (lithocholic acid) (EC 2.4.1.17), encoded by UGT2B7 or UGT2A1 or UGT2A3. PMID 17058234, 23756265, 25210150, 16749861, 10529008, 21995321. Liver microsomes form LCA-3glucuronide (LCA-3G) by UGT2B7. UGT2B7 activity is also present in the sIEC.  UGT2A1 in the sIEC and UGT2A3  in the colonocyte also carry out this reaction. AH
- 3'-Phosphoadenylyl Sulfate + Lithocholate -> H+ + Adenosine 3,5-Bismonophosphate + Lithocholic acid 3-sulfate in the cytosol. Lithocholic acid sulfotransferase (EC 2.8.2.14), encoded by SULT2A1. PMID 16949895, 19131563, 25210150. Sulfotransferase-2A1 catalyzes the formation of bile acid sulfates (BA-sulfates) for conjugated and unconjugated bile acids. Bile acid sulfation occurs mainly in the liver but is also detected in the small intestine.

Subsystem: Bile acid synthesis